A KEGG organism pathway
Organism: Burkholderia cepacia ATCC 25416 (Prokaryotes > Bacteria > Betaproteobacteria > Burkholderia)
Derived from the reference map by orthology, which does not show that the pathway is active here.

## Genes
APZ15_15400: peptidylprolyl isomerase [K03767; EC 5.2.1.8]

Name of this pathway: Viral life cycle - HIV-1 - Burkholderia cepacia ATCC 25416
KEGG pathway bcep03250
Class: Genetic Information Processing > Information processing in viruses
